Roseibacterium-elongatum (paromita98/RECONSTRUCTION-OF-GENOME-SCALE-METABOLIC-MODEL): 4-deoxy-L-threo-hex-4-enopyranuronate degradation
Organism: Roseicyclus elongatus
4 reactions and 1 gene.

1. 2-dehydro-3-deoxy-D-galactonate-6-phosphate D-glyceraldehyde-3-phosphate-lyase (pyruvate-forming), EC 4.1.2.55, 4.1.2.14
   2-Dehydro-3-deoxy-D-galactonate 6-phosphate <=> Pyruvate + Glyceraldehyde3-phosphate  (cytosol)

2. 2-dehydro-3-deoxy-D-gluconate-6-phosphate D-glyceraldehyde-3-phosphate-lyase, EC 4.1.2.55, 4.1.2.14
   2-Keto-3-deoxy-6-phosphogluconate <=> Pyruvate + Glyceraldehyde3-phosphate  (cytosol)

3. D-4-Hydroxy-2-oxoglutarate glyoxylate-lyase, EC 4.1.1.112, 4.1.1.3, 7.2.4.2
   (2R)-2-hydroxy-4-oxopentanedioate <=> Pyruvate + Glyoxalate  (cytosol)
   Genes: NZ_CP004372_1_3317902_3321339

4. 2-Dehydro-3-deoxy-D-gluconate:NAD+ 5-oxidoreductase, EC 1.1.1.125
   NAD + 2-keto-3-deoxygluconate <=> H+ + NADH + 2,5-Diketo-3-deoxy-D-gluconate  (cytosol)